GCA_900447045.1 (dienerlab/2026_strain_course): cell-surface glycoconjugate-linked phosphocholine biosynthesis
Organism: an organism or community that the file does not name
3 reactions and 2 genes.

- ATP + Choline -> H+ + ADP + Phosphocholine in the cytosol. ATP:choline phosphotransferase (EC 2.7.1.32), encoded by UAWH01000005_1_144.
- CTP + Phosphocholine <-> PPi + CDPcholine in the cytosol. CTP:choline-phosphate cytidylyltransferase (EC 2.7.7.15), encoded by UAWH01000005_1_144 or UAWH01000005_1_146.
- CTP + 2-Trimethylaminoethylphosphonate <-> PPi + CMP-2-trimethylaminoethylphosphonate in the cytosol. CTP:choline-phosphate cytidylyltransferase (EC 2.7.7.15), encoded by UAWH01000005_1_144 or UAWH01000005_1_146.

Genes: UAWH01000005_1_144, UAWH01000005_1_146